SRR9206317.asm1 (Gibbons-Lab/2021_microbiome_course_data): Valine, leucine, and isoleucine metabolism
Organism: an organism or community that the file does not name
20 reactions and 15 genes.
The model file names no subsystems; reactions are grouped by the subsystem or pathway that their identifiers have in BiGG, VMH, KEGG or MetaCyc, so a group may be only a fragment of its pathway.

1. Dihydroxy-acid dehydratase (2,3-dihydroxy-3-methylbutanoate), EC 4.2.1.9
   (R)-2,3-Dihydroxy-3-methylbutanoate -> 3-Methyl-2-oxobutanoate + H2O  (cytosol)
   Genes: k141_20_32

2. 2-isopropylmalate synthase, EC 2.3.3.13
   3-Methyl-2-oxobutanoate + Acetyl-CoA + H2O -> 3-Carboxy-3-hydroxy-4-methylpentanoate + CoA + H+  (cytosol)
   Genes: k141_20_25 or k141_20_28

3. 2-isopropylmalate hydratase, EC 4.2.1.33
   2-Isopropylmaleate + H2O <-> 3-Carboxy-3-hydroxy-4-methylpentanoate  (cytosol)
   Genes: k141_20_26 or k141_20_27 or (k141_20_26 and k141_20_27)

4. Valine transaminase, EC 2.6.1.42, 2.6.1.6
   2-Oxoglutarate + L-Valine <-> 3-Methyl-2-oxobutanoate + L-Glutamate  (cytosol)
   Genes: k141_22_102 or k141_38_86

5. Valine-pyruvate aminotransferase, EC 2.6.1.66
   3-Methyl-2-oxobutanoate + L-Alanine <-> Pyruvate + L-Valine  (cytosol)
   Genes: k141_0_124

6. 2-aceto-2-hydroxybutanoate synthase, EC 2.2.1.6
   2-Oxobutanoate + H+ + Pyruvate -> (S)-2-Aceto-2-hydroxybutanoate + CO2  (cytosol)
   Genes: k141_20_33

7. Ketol-acid reductoisomerase (2-Acetolactate), EC 1.1.1.86
   (S)-2-Aceto-2-hydroxybutanoate + H+ + NADPH <-> (R)-2,3-Dihydroxy-3-methylpentanoate + NADP+  (cytosol)
   Genes: k141_20_35

8. Dihydroxy-acid dehydratase (2,3-dihydroxy-3-methylpentanoate), EC 4.2.1.9
   (R)-2,3-Dihydroxy-3-methylpentanoate -> (S)-3-Methyl-2-oxopentanoate + H2O  (cytosol)
   Genes: k141_20_32

9. Isoleucine transaminase, EC 2.6.1.42
   2-Oxoglutarate + L-Isoleucine <-> (S)-3-Methyl-2-oxopentanoate + L-Glutamate  (cytosol)
   Genes: k141_38_86

10. Leucine transaminase, EC 2.6.1.42, 2.6.1.6, 2.6.1.67
   2-Oxoglutarate + L-Leucine <-> 4-Methyl-2-oxopentanoate + L-Glutamate  (cytosol)
   Genes: k141_38_86

11. Acetolactate synthase, EC 2.2.1.6
   H+ + 2 Pyruvate -> (S)-2-Acetolactate + CO2  (cytosol)
   Genes: k141_20_33

12. Ketol-acid reductoisomerase (2,3-dihydroxy-3-methylbutanoate), EC 1.1.1.383, 1.1.1.86
   (R)-2,3-Dihydroxy-3-methylbutanoate + NADP+ <-> (S)-2-Acetolactate + H+ + NADPH  (cytosol)
   Genes: k141_20_35

13. IBHH
   2 methylbutyraldehyde + NADH <-> H+ + Isobutanol + NAD+  (cytosol)
   Genes: k141_0_54 or k141_38_211

14. 3-isopropylmalate dehydrogenase, EC 1.1.1.85
   3-Carboxy-2-hydroxy-4-methylpentanoate + NAD+ -> 3-Carboxy-4-methyl-2-oxopentanoate + H+ + NADH  (cytosol)
   Genes: k141_20_29

15. 2-Oxo-4-methyl-3-carboxypentanoate decarboxylation, EC 1.1.1.85
   3-Carboxy-4-methyl-2-oxopentanoate + H+ -> 4-Methyl-2-oxopentanoate + CO2  (cytosol)
   Genes: k141_20_29 or k141_38_86 (can also be spontaneous)

16. 3-isopropylmalate dehydratase, EC 4.2.1.33
   3-Carboxy-2-hydroxy-4-methylpentanoate <-> 2-Isopropylmaleate + H2O  (cytosol)
   Genes: k141_20_26 or k141_20_27 or (k141_20_26 and k141_20_27)

17. MB2CFO
   FAD + 2-methylbutanoyl-CoA -> Trans-2-Methylbut-2-enoyl-CoA + FADH2 + 4 H+  (cytosol)
   Genes: k141_22_154

18. Methylmalonate semialdehyde dehydrogenase, EC 1.2.1.27
   2-Methyl-3-oxopropanoate + CoA + NAD+ -> CO2 + NADH + Propanoyl-CoA  (cytosol)

19. L-threonine deaminase, EC 4.3.1.19
   L-Threonine -> 2-Oxobutanoate + Ammonium  (cytosol)
   Genes: k141_0_126 or k141_20_33

20. Isoleucine biosynthesi step i
   2-Oxobutanoate + Hydroxy ethyl Thiamin diphosphate -> (S)-2-Aceto-2-hydroxybutanoate + Thiamine diphosphate  (cytosol)
   Genes: k141_20_33

Genes: k141_20_33, k141_20_32, k141_0_54, k141_38_211, k141_38_86, k141_20_29, k141_20_26, k141_20_27, k141_20_25, k141_20_28, k141_20_35, k141_22_154, k141_0_126, k141_22_102, k141_0_124